AGORA2 Staphylococcus aureus subsp aureus 120: Folate metabolism
Organism: Staphylococcus aureus subsp aureus 120
24 reactions and 20 genes.

reaction | equation | compartment | EC | gene rule | PMID
4-amino-4-deoxychorismate synthase | chorismate + L-glutamine -> 4-amino-4-deoxychorismate + L-glutamate | cytosol | 2.6.1.85 | 1221451.3.1330_21.peg or 1221451.3.1331_22.peg | -
4-aminobenzoate synthase | 4-amino-4-deoxychorismate -> 4-Aminobenzoate + H+ + Pyruvate | cytosol | 4.1.3.38 | 1221451.3.1332.peg | -
dihydropteroate synthase | 2-Amino-4-hydroxy-6-hydroxymethyl-7,8-dihydropteridine + 4-Aminobenzoate -> Dihydropteroate + H2O | cytosol | 2.5.1.15 | B703_RS0104490 | -
dihydrofolate synthase | ATP + Dihydropteroate + L-glutamate -> ADP + 7,8-Dihydrofolate + H+ + phosphate | cytosol | 6.3.2.12 | 1221451.3.379_11_19.peg | -
dihydrofolate reductase | 7,8-Dihydrofolate + NADP+ <-> Folate + NADPH | cytosol | 1.5.1.3 | B703_RS0111865 or B703_RS0112265 | -
Dihydrofolate Reductase | 7,8-Dihydrofolate + H+ + NADPH <-> NADP+ + 5,6,7,8-Tetrahydrofolate | cytosol | 1.5.1.3 | 1221451.3.2178_12.peg or 1221451.3.2247_12.peg | -
TetrahydrofolateL-glutamate gamma-ligase (ADP-forming) | ATP + L-glutamate + 5,6,7,8-Tetrahydrofolate -> ADP + H+ + phosphate + Tetrahydrofolyl-[Glu](2) | cytosol | 6.3.2.17 | 1221451.3.379_11_19.peg | -
Formate-Tetrahydrofolate Ligase | ATP + Formate + 5,6,7,8-Tetrahydrofolate -> 10-Formyltetrahydrofolate + ADP + phosphate | cytosol | 6.3.2.17 | B703_RS0103950 | -
Folylpolyglutamate Synthetase (10Fthf) | 10-Formyltetrahydrofolate + ATP + 4 L-glutamate -> 10-formyltetrahydrofolate-[Glu](5) + ADP + 3 H2O + H+ + phosphate | cytosol | 6.3.2.17 | B703_RS0102035 and B703_RS0102035 | -
Methenyltetrahydrofolate Cyclohydrolase | H2O + 5,10-Methenyltetrahydrofolate <-> 10-Formyltetrahydrofolate + H+ | cytosol | 3.5.4.9 | B703_RS0103950 or (B703_RS0105065 and B703_RS0105065) | -
dihydropteroate synthase | 2-Amino-4-hydroxy-6-hydroxymethyl-7,8-dihydropteridine diphosphate + 4-Aminobenzoate -> Dihydropteroate + Diphosphate | cytosol | 2.5.1.15 | 1221451.3.826.peg | -
alkaline phosphatase (Dihydroneopterin) | 7,8-dihydroneopterin 3-triphosphate(4-) + 3 H2O -> Dihydroneopterin + 2 H+ + 3 phosphate | cytosol | 3.1.3.1 | B703_RS0110200 | -
dihydroneopterin aldolase | Dihydroneopterin -> 2-Amino-4-hydroxy-6-hydroxymethyl-7,8-dihydropteridine + glycolaldehyde | cytosol | 4.1.2.25 | 1221451.3.827_7.peg | -
2-amino-4-hydroxy-6-hydroxymethyldihydropteridine diphosphokinase | 2-Amino-4-hydroxy-6-hydroxymethyl-7,8-dihydropteridine + ATP -> 2-Amino-4-hydroxy-6-hydroxymethyl-7,8-dihydropteridine diphosphate + AMP + H+ | cytosol | 2.7.6.3 | 1221451.3.828.peg | -
Meso-diaminopimelate D-dehydrogenase | meso-2,6-Diaminoheptanedioate + H2O + NADP+ <-> H+ + L-2-Amino-6-oxopimelate + NADPH + Ammonium | cytosol | 1.4.1.16 | 1221451.3.2274.peg | -
Dihydroneopterin triphosphate pyrophosphatase | 7,8-dihydroneopterin 3-triphosphate(4-) + H2O -> Dihydroneopterin monophosphate + H+ + Diphosphate | cytosol | 3.6.1.- | - | -
Dihydroneopterin monophosphate dephosphorylase | Dihydroneopterin monophosphate + H2O -> Dihydroneopterin + phosphate | cytosol | 3.6.1.- | - | -
5-Formethyltetrahydrofolate Cyclo-Ligase | 5-formyltetrahydrofolate(2-) + ATP -> ADP + 5,10-Methenyltetrahydrofolate + phosphate | cytosol | 6.3.3.2 | B703_RS0102580 | -
Methylenetetrahydrofolate Dehydrogenase (NADP) | 5,10-Methylenetetrahydrofolate + NADP+ <-> 5,10-Methenyltetrahydrofolate + NADPH | cytosol | 1.5.1.5 | B703_RS0105065 and B703_RS0105065 | -
methylenetetrahydrofolate reductase NADPH2 | 5-Methyltetrahydrofolate + NADP+ <-> 2 H+ + 5,10-Methylenetetrahydrofolate + NADPH | cytosol | 1.5.1.20 | B703_RS0109150 | -
GTP 7, 8-8, 9-Dihydrolase | GTP + H2O -> Formamidopyrimidine nucleoside triphosphate | cytosol | 3.5.4.16 | B703_RS0106375 | -
Formamidopyrimidine Nucleoside Triphosphate 7, 8-8, 9-Dihydrolase | Formamidopyrimidine nucleoside triphosphate + H2O -> 2,5-Diaminopyrimidine nucleoside triphosphate + Formate + H+ | cytosol | 3.5.4.16 | B703_RS0106375 | -
GTP 7, 8-8, 9-Dihydrolase | 2,5-Diaminopyrimidine nucleoside triphosphate -> 2,5-Diamino-6-(5-triphosphoryl-3,4-trihydroxy-2-oxopentyl)- amino-4-oxopyrimidine | cytosol | 3.5.4.16 | B703_RS0106375 | -
2-Amino-4-Hydroxy-6- (Erythro-1, 2, 3-Trihydroxypropyl) Dihydropteridine Triphosphate 7, 8-8, 9-Dihydrolase | 7,8-dihydroneopterin 3-triphosphate(4-) + H2O -> 2,5-Diamino-6-(5-triphosphoryl-3,4-trihydroxy-2-oxopentyl)- amino-4-oxopyrimidine | cytosol | 3.5.4.16 | B703_RS0106375 | -